Metabolic pathways - Campylobacter blaseri (part 3 of 5)
KEGG pathway cbla01100
Organism: Campylobacter blaseri (Prokaryotes > Bacteria > Campylobacterota > Campylobacter)
Derived from the reference map by orthology, which does not show that the pathway is active here.

C5 isoprenoid biosynthesis, non-mevalonate pathway (module M00096, partly present)
(1) D-Glyceraldehyde 3-phosphate + Pyruvate <=> 1-Deoxy-D-xylulose 5-phosphate. Pyruvate + D-Glyceraldehyde 3-phosphate <=> 1-Deoxy-D-xylulose 5-phosphate + CO2 (R05636, EC 2.2.1.7). Catalysed by 1-deoxy-D-xylulose-5-phosphate synthase: dxs (CBLAS_0228).
(2) 1-Deoxy-D-xylulose 5-phosphate <=> 2-C-Methyl-D-erythritol 4-phosphate. 2-C-Methyl-D-erythritol 4-phosphate + NADP+ <=> 1-Deoxy-D-xylulose 5-phosphate + NADPH + H+ (R05688, EC 1.1.1.267). Catalysed by 1-deoxy-D-xylulose-5-phosphate reductoisomerase: dxr (CBLAS_1702).
(3) 2-C-Methyl-D-erythritol 4-phosphate <=> 4-(Cytidine 5'-diphospho)-2-C-methyl-D-erythritol. 2-C-Methyl-D-erythritol 4-phosphate + CTP <=> 4-(Cytidine 5'-diphospho)-2-C-methyl-D-erythritol + Diphosphate (R05633, EC 2.7.7.60). Catalysed by 2-C-methyl-D-erythritol 4-phosphate cytidylyltransferase / 2-C-methyl-D-erythritol 2,4-cyclodiphosphate synthase: ispDF (CBLAS_1335).
(4) 4-(Cytidine 5'-diphospho)-2-C-methyl-D-erythritol <=> 2-Phospho-4-(cytidine 5'-diphospho)-2-C-methyl-D-erythritol. 4-(Cytidine 5'-diphospho)-2-C-methyl-D-erythritol + ATP <=> 2-Phospho-4-(cytidine 5'-diphospho)-2-C-methyl-D-erythritol + ADP (R05634, EC 2.7.1.148). Catalysed by 4-diphosphocytidyl-2-C-methyl-D-erythritol kinase: ispE (CBLAS_0600).
(5) 2-Phospho-4-(cytidine 5'-diphospho)-2-C-methyl-D-erythritol <=> 2-C-Methyl-D-erythritol 2,4-cyclodiphosphate. 2-Phospho-4-(cytidine 5'-diphospho)-2-C-methyl-D-erythritol <=> 2-C-Methyl-D-erythritol 2,4-cyclodiphosphate + CMP (R05637, EC 4.6.1.12). Catalysed by 2-C-methyl-D-erythritol 4-phosphate cytidylyltransferase / 2-C-methyl-D-erythritol 2,4-cyclodiphosphate synthase: ispDF.
(6) 2-C-Methyl-D-erythritol 2,4-cyclodiphosphate <=> 1-Hydroxy-2-methyl-2-butenyl 4-diphosphate. 2-C-Methyl-D-erythritol 2,4-cyclodiphosphate + 2 Reduced ferredoxin <=> 1-Hydroxy-2-methyl-2-butenyl 4-diphosphate + H2O + 2 Oxidized ferredoxin (R08689, EC 1.17.7.1). Catalysed by (E)-4-hydroxy-3-methylbut-2-enyl-diphosphate synthase: ispG (CBLAS_1182). Alternatively: 1-Hydroxy-2-methyl-2-butenyl 4-diphosphate + H2O + Oxidized flavodoxin <=> 2-C-Methyl-D-erythritol 2,4-cyclodiphosphate + Reduced flavodoxin (R10859, EC 1.17.7.3). Catalysed by (E)-4-hydroxy-3-methylbut-2-enyl-diphosphate synthase: ispG.
(7) 1-Hydroxy-2-methyl-2-butenyl 4-diphosphate <=> Isopentenyl diphosphate. 1-Hydroxy-2-methyl-2-butenyl 4-diphosphate + 2 Reduced ferredoxin + 2 H+ <=> Isopentenyl diphosphate + 2 Oxidized ferredoxin + H2O (R05884, EC 1.17.7.4). Catalysed by 4-hydroxy-3-methylbut-2-en-1-yl diphosphate reductase: ispH (CBLAS_0536).
(8) Isopentenyl diphosphate <=> Dimethylallyl diphosphate. Reaction R01123. No gene is listed for this step.

Heme biosynthesis, bacteria, glutamyl-tRNA => coproporphyrin III => heme (module M00926, partly present)
(1) L-Glutamyl-tRNA(Glu) <=> (S)-4-Amino-5-oxopentanoate. Reaction R04109 (hemA), as in step 2 of module M00121.
(2) (S)-4-Amino-5-oxopentanoate <=> 5-Aminolevulinate. Reaction R02272 (hemL), as in step 3 of module M00121.
(3) 5-Aminolevulinate <=> Porphobilinogen. Reaction R00036 (hemB), as in step 4 of module M00121.
(4) Porphobilinogen <=> Hydroxymethylbilane. Reaction R00084 (hemC), as in step 5 of module M00121.
(5) Hydroxymethylbilane <=> Uroporphyrinogen III. Reaction R03165 (hemD), as in step 6 of module M00121.
(6) Uroporphyrinogen III <=> Coproporphyrinogen III. Reaction R03197 (hemE), as in step 7 of module M00121.
(7) Coproporphyrinogen III <=> Coproporphyrin III. Coproporphyrinogen III + 3 Oxygen <=> Coproporphyrin III + 3 Hydrogen peroxide (R04178, EC 1.3.3.15). Catalysed by protoporphyrinogen/coproporphyrinogen III oxidase: hemG.
(8) Coproporphyrin III <=> Fe-coproporphyrin III. Fe-coproporphyrin III + 2 H+ <=> Coproporphyrin III + Fe2+ (R11329, EC 4.99.1.9). Catalysed by protoporphyrin/coproporphyrin ferrochelatase: hemH.
(9) Fe-coproporphyrin III <=> Heme. Reaction R11522. No gene is listed for this step.

Thiamine biosynthesis, prokaryotes, AIR (+ DXP/tyrosine) => TMP/TPP (module M00127, partly present)
(1) Sulfur-carrier protein <=> Adenylyl-[sulfur-carrier protein]. Sulfur-carrier protein + ATP <=> Adenylyl-[sulfur-carrier protein] + Diphosphate (R07459, EC 2.7.7.73). Catalysed by sulfur carrier protein ThiS adenylyltransferase: thiF (CBLAS_1323).
(2) Adenylyl-[sulfur-carrier protein] <=> Thiocarboxy-[sulfur-carrier protein]. Reaction R07461. No gene is listed for this step.
(3) New starting compound: L-Tyrosine <=> Iminoglycine. L-Tyrosine + S-Adenosyl-L-methionine + Reduced acceptor <=> Iminoglycine + 4-Cresol + 5'-Deoxyadenosine + L-Methionine + Acceptor (R10246, EC 4.1.99.19). Catalysed by 2-iminoacetate synthase: thiH (CBLAS_1321).
(4) 1-Deoxy-D-xylulose 5-phosphate + Iminoglycine + Thiocarboxy-[sulfur-carrier protein] <=> 2-[(2R,5Z)-2-Carboxy-4-methylthiazol-5(2H)-ylidene]ethyl phosphate. 1-Deoxy-D-xylulose 5-phosphate + Iminoglycine + Thiocarboxy-[sulfur-carrier protein] <=> 2-[(2R,5Z)-2-Carboxy-4-methylthiazol-5(2H)-ylidene]ethyl phosphate + Sulfur-carrier protein + 2 H2O (R10247, EC 2.8.1.10). Catalysed by thiazole synthase: thiG (CBLAS_1322).
(5) 2-[(2R,5Z)-2-Carboxy-4-methylthiazol-5(2H)-ylidene]ethyl phosphate <=> 2-(2-Carboxy-4-methylthiazol-5-yl)ethyl phosphate. Reaction R09977. No gene is listed for this step.
(6) New starting compound: Aminoimidazole ribotide <=> 4-Amino-2-methyl-5-(phosphooxymethyl)pyrimidine. Aminoimidazole ribotide + S-Adenosyl-L-methionine <=> 4-Amino-2-methyl-5-(phosphooxymethyl)pyrimidine + 5'-Deoxyadenosine + L-Methionine + Formate + CO (R03472, EC 4.1.99.17). Catalysed by phosphomethylpyrimidine synthase: thiC (CBLAS_1622).
(7) 4-Amino-2-methyl-5-(phosphooxymethyl)pyrimidine <=> 4-Amino-5-hydroxymethyl-2-methylpyrimidine diphosphate. Reaction R04509 (CBLAS_1183, thiD), as in step 3 of module M00899.
(8) 4-Amino-5-hydroxymethyl-2-methylpyrimidine diphosphate + 2-(2-Carboxy-4-methylthiazol-5-yl)ethyl phosphate <=> Thiamin monophosphate. 4-Amino-5-hydroxymethyl-2-methylpyrimidine diphosphate + 2-(2-Carboxy-4-methylthiazol-5-yl)ethyl phosphate <=> Thiamin monophosphate + Diphosphate + CO2 (R10712, EC 2.5.1.3). Catalysed by thiamine-phosphate pyrophosphorylase: thiE, CBLAS_1320.
(9) Thiamin monophosphate <=> Thiamin diphosphate. ATP + Thiamin monophosphate <=> ADP + Thiamin diphosphate (R00617, EC 2.7.4.16). Catalysed by thiamine-monophosphate kinase: thiL (CBLAS_1085).

De novo pyrimidine biosynthesis, glutamine (+ PRPP) => UMP (module M00051, partly present)
(1) L-Glutamine <=> Carbamoyl phosphate. 2 ATP + L-Glutamine + HCO3- + H2O <=> 2 ADP + Orthophosphate + L-Glutamate + Carbamoyl phosphate (R00575, EC 6.3.5.5). Catalysed by carbamoyl-phosphate synthase large subunit: carB (CBLAS_0204).
(2) Carbamoyl phosphate <=> N-Carbamoyl-L-aspartate. Carbamoyl phosphate + L-Aspartate <=> Orthophosphate + N-Carbamoyl-L-aspartate (R01397, EC 2.1.3.2). Catalysed by aspartate carbamoyltransferase catalytic subunit: pyrB (CBLAS_1465).
(3) N-Carbamoyl-L-aspartate <=> (S)-Dihydroorotate. (S)-Dihydroorotate + H2O <=> N-Carbamoyl-L-aspartate (R01993, EC 3.5.2.3). Catalysed by dihydroorotase: pyrC2 (CBLAS_1464).
(4) (S)-Dihydroorotate <=> Orotate. (S)-Dihydroorotate + NAD+ <=> Orotate + H+ + NADH (R01869, EC 1.3.1.14). Catalysed by dihydroorotate dehydrogenase electron transfer subunit: pyrK (CBLAS_1200); dihydroorotate dehydrogenase (NAD+) catalytic subunit: pyrDb (CBLAS_1201).
(5) Orotate + 5-Phospho-alpha-D-ribose 1-diphosphate <=> Orotidine 5'-phosphate. Orotidine 5'-phosphate + Diphosphate <=> Orotate + 5-Phospho-alpha-D-ribose 1-diphosphate (R01870, EC 2.4.2.10). Catalysed by orotate phosphoribosyltransferase: pyrE (CBLAS_1203).
(6) Orotidine 5'-phosphate <=> UMP. Orotidine 5'-phosphate <=> UMP + CO2 (R00965, EC 4.1.1.23). Catalysed by orotidine-5'-phosphate decarboxylase: pyrF (CBLAS_1202).

Menaquinone biosynthesis, chorismate (+ polyprenyl-PP) => menaquinol (module M00116, partly present)
(1) Chorismate <=> Isochorismate (R01717, EC 5.4.4.2). Catalysed by isochorismate synthase: menF (CBLAS_1099).
(2) Isochorismate <=> 2-Succinyl-5-enolpyruvyl-6-hydroxy-3-cyclohexene-1-carboxylate. Isochorismate + 2-Oxoglutarate <=> 2-Succinyl-5-enolpyruvyl-6-hydroxy-3-cyclohexene-1-carboxylate + CO2 (R08165, EC 2.2.1.9). Catalysed by 2-succinyl-5-enolpyruvyl-6-hydroxy-3-cyclohexene-1-carboxylate synthase: menD (CBLAS_1098).
(3) 2-Succinyl-5-enolpyruvyl-6-hydroxy-3-cyclohexene-1-carboxylate <=> (1R,6R)-6-Hydroxy-2-succinylcyclohexa-2,4-diene-1-carboxylate. Reaction R08166. No gene is listed for this step.
(4) (1R,6R)-6-Hydroxy-2-succinylcyclohexa-2,4-diene-1-carboxylate <=> 2-Succinylbenzoate. Reaction R04031. No gene is listed for this step.
(5) 2-Succinylbenzoate <=> 2-Succinylbenzoyl-CoA. ATP + 2-Succinylbenzoate + CoA <=> AMP + Diphosphate + 2-Succinylbenzoyl-CoA (R04030, EC 6.2.1.26). Catalysed by o-succinylbenzoate---CoA ligase: menE (CBLAS_1095).
(6) 2-Succinylbenzoyl-CoA <=> 1,4-Dihydroxy-2-naphthoyl-CoA. 2-Succinylbenzoyl-CoA <=> 1,4-Dihydroxy-2-naphthoyl-CoA + H2O (R07263, EC 4.1.3.36). Catalysed by naphthoate synthase: menB (CBLAS_1097).
(7) 1,4-Dihydroxy-2-naphthoyl-CoA <=> 1,4-Dihydroxy-2-naphthoate. Reaction R07262. No gene is listed for this step.
(8) 1,4-Dihydroxy-2-naphthoate + all-trans-Polyprenyl diphosphate <=> Demethylmenaquinol. all-trans-Polyprenyl diphosphate + 1,4-Dihydroxy-2-naphthoate <=> Demethylmenaquinol + Diphosphate + CO2 (R10757, EC 2.5.1.74). Catalysed by 1,4-dihydroxy-2-naphthoate polyprenyltransferase: menA (CBLAS_0542).
(9) Demethylmenaquinol <=> Menaquinol. Demethylmenaquinol + S-Adenosyl-L-methionine <=> Menaquinol + S-Adenosyl-L-homocysteine (R09736, EC 2.1.1.163). Catalysed by demethylmenaquinone methyltransferase / 2-methoxy-6-polyprenyl-1,4-benzoquinol methylase: ubiE (CBLAS_0231).

Pimeloyl-ACP biosynthesis, BioC-BioH pathway, malonyl-ACP => pimeloyl-ACP (module M00572, partly present)
(1) Malonyl-[acyl-carrier protein] <=> Malonyl-[acp] methyl ester. Reaction R09543. No gene is listed for this step.
(2) Malonyl-[acp] methyl ester <=> 3-Ketoglutaryl-[acp] methyl ester. Malonyl-[acp] methyl ester + Malonyl-[acyl-carrier protein] <=> 3-Ketoglutaryl-[acp] methyl ester + CO2 + Acyl-carrier protein (R10115, EC 2.3.1.179). Catalysed by 3-oxoacyl-[acyl-carrier-protein] synthase II: fabF.
(3) 3-Ketoglutaryl-[acp] methyl ester <=> 3-Hydroxyglutaryl-[acp] methyl ester. 3-Ketoglutaryl-[acp] methyl ester + NADPH + H+ <=> 3-Hydroxyglutaryl-[acp] methyl ester + NADP+ (R10116, EC 1.1.1.100). Catalysed by 3-oxoacyl-[acyl-carrier protein] reductase: fabG (CBLAS_0273).
(4) 3-Hydroxyglutaryl-[acp] methyl ester <=> Enoylglutaryl-[acp] methyl ester. 3-Hydroxyglutaryl-[acp] methyl ester <=> Enoylglutaryl-[acp] methyl ester + H2O (R10117, EC 4.2.1.59). Catalysed by 3-hydroxyacyl-[acyl-carrier-protein] dehydratase: fabZ (CBLAS_0199).
(5) Enoylglutaryl-[acp] methyl ester <=> Glutaryl-[acp] methyl ester. Reaction R10118. No gene is listed for this step.
(6) Glutaryl-[acp] methyl ester <=> 3-Ketopimeloyl-[acp] methyl ester. Glutaryl-[acp] methyl ester + Malonyl-[acyl-carrier protein] <=> 3-Ketopimeloyl-[acp] methyl ester + CO2 + Acyl-carrier protein (R10119, EC 2.3.1.179). Catalysed by 3-oxoacyl-[acyl-carrier-protein] synthase II: fabF.
(7) 3-Ketopimeloyl-[acp] methyl ester <=> 3-Hydroxypimeloyl-[acp] methyl ester. 3-Ketopimeloyl-[acp] methyl ester + NADPH + H+ <=> 3-Hydroxypimeloyl-[acp] methyl ester + NADP+ (R10120, EC 1.1.1.100). Catalysed by 3-oxoacyl-[acyl-carrier protein] reductase: fabG.
(8) 3-Hydroxypimeloyl-[acp] methyl ester <=> Enoylpimeloyl-[acp] methyl ester. 3-Hydroxypimeloyl-[acp] methyl ester <=> Enoylpimeloyl-[acp] methyl ester + H2O (R10121, EC 4.2.1.59). Catalysed by 3-hydroxyacyl-[acyl-carrier-protein] dehydratase: fabZ.
(9) Enoylpimeloyl-[acp] methyl ester <=> Pimeloyl-[acyl-carrier protein] methyl ester. Reaction R10122. No gene is listed for this step.
(10) Pimeloyl-[acyl-carrier protein] methyl ester <=> Pimeloyl-[acyl-carrier protein]. Reaction R09725. No gene is listed for this step.

Pyrimidine deoxyribonucleotide biosynthesis, UDP => dTTP (module M00938, partly present)
(1) UDP <=> dUDP. Reaction R02018 (nrdA, nrdB), as in step 7 of module M00053.
(2) dUDP <=> dUTP. Reaction R02331 (ndk), as in step 8 of module M00053.
(3) dUTP <=> dUMP. Reaction R02100. No gene is listed for this step.
(4) dUMP <=> dTMP. 5,10-Methylenetetrahydrofolate + dUMP + NADPH + H+ <=> Tetrahydrofolate + dTMP + NADP+ (R06613, EC 2.1.1.148). Catalysed by thymidylate synthase (FAD): thyX (CBLAS_1855).
(5) dTMP <=> dTDP. ATP + dTMP <=> ADP + dTDP (R02094, EC 2.7.4.9). Catalysed by dTMP kinase: tmk (CBLAS_0989).
(6) dTDP <=> dTTP. ATP + dTDP <=> ADP + dTTP (R02093, EC 2.7.4.6). Catalysed by nucleoside-diphosphate kinase: ndk.

Adenine ribonucleotide degradation, AMP => Urate (module M00958, partly present)
(1) AMP <=> IMP. Reaction R00181. No gene is listed for this step.
(2) IMP <=> Inosine. IMP + H2O <=> Inosine + Orthophosphate (R01126, EC 3.1.3.5). Catalysed by 5'/3'-nucleotidase: umpG (CBLAS_0215).
(3) From the substrate of step 1: AMP <=> Adenosine. AMP + H2O <=> Adenosine + Orthophosphate (R00183, EC 3.1.3.5). Catalysed by 5'/3'-nucleotidase: umpG.
(4) Adenosine <=> Inosine. Adenosine + H2O <=> Inosine + Ammonia (R01560, EC 3.5.4.4). Catalysed by purine-nucleoside/S-methyl-5'-thioadenosine phosphorylase / adenosine deaminase: CBLAS_0409.
(5) Inosine <=> Hypoxanthine. Inosine + Orthophosphate <=> Hypoxanthine + alpha-D-Ribose 1-phosphate (R01863, EC 2.4.2.1). Catalysed by purine-nucleoside/S-methyl-5'-thioadenosine phosphorylase / adenosine deaminase: CBLAS_0409.
(6) Hypoxanthine <=> Xanthine. Reaction R01768 or R01769. No gene is listed for this step.
(7) Xanthine <=> Urate. Reaction R02103 or R02107. No gene is listed for this step.

Tyrosine biosynthesis, chorismate => HPP => tyrosine (module M00025, partly present)
(1) Chorismate <=> Prephenate (R01715, EC 5.4.99.5). Catalysed by chorismate mutase / prephenate dehydratase: pheA (CBLAS_0226).
(2) Prephenate <=> 3-(4-Hydroxyphenyl)pyruvate. Prephenate + NAD+ <=> 3-(4-Hydroxyphenyl)pyruvate + CO2 + NADH + H+ (R01728, EC 1.3.1.12). Catalysed by prephenate dehydrogenase: tyrA (CBLAS_1507).
(3) 3-(4-Hydroxyphenyl)pyruvate <=> L-Tyrosine. L-Tyrosine + 2-Oxoglutarate <=> 3-(4-Hydroxyphenyl)pyruvate + L-Glutamate (R00734, EC 2.6.1.1, 2.6.1.9). Catalysed by aspartate aminotransferase: aspB (CBLAS_0993); histidinol-phosphate aminotransferase: hisC.

C10-C20 isoprenoid biosynthesis, bacteria (module M00364, partly present)
(1) Dimethylallyl diphosphate + Isopentenyl diphosphate <=> Geranyl diphosphate. Dimethylallyl diphosphate + Isopentenyl diphosphate <=> Diphosphate + Geranyl diphosphate (R01658, EC 2.5.1.1). Catalysed by geranylgeranyl diphosphate synthase, type II: ispA (CBLAS_1717).
(2) Geranyl diphosphate + Isopentenyl diphosphate <=> trans,trans-Farnesyl diphosphate. Geranyl diphosphate + Isopentenyl diphosphate <=> Diphosphate + trans,trans-Farnesyl diphosphate (R02003, EC 2.5.1.10). Catalysed by geranylgeranyl diphosphate synthase, type II: ispA.
(3) trans,trans-Farnesyl diphosphate + Isopentenyl diphosphate <=> Geranylgeranyl diphosphate. trans,trans-Farnesyl diphosphate + Isopentenyl diphosphate <=> Diphosphate + Geranylgeranyl diphosphate (R02061, EC 2.5.1.29). Catalysed by geranylgeranyl diphosphate synthase, type II: ispA.

C1-unit interconversion, prokaryotes (module M00140, partly present)
(1) Tetrahydrofolate <=> 5,10-Methylenetetrahydrofolate. 5,10-Methylenetetrahydrofolate + Glycine + H2O <=> Tetrahydrofolate + L-Serine (R00945, EC 2.1.2.1). Catalysed by glycine hydroxymethyltransferase: glyA (CBLAS_0311).
(2) 5,10-Methylenetetrahydrofolate <=> 5,10-Methenyltetrahydrofolate. 5,10-Methylenetetrahydrofolate + NADP+ <=> 5,10-Methenyltetrahydrofolate + NADPH (R01220, EC 1.5.1.5). Catalysed by methylenetetrahydrofolate dehydrogenase (NADP+) / methenyltetrahydrofolate cyclohydrolase: folD (CBLAS_1232).
(3) 5,10-Methenyltetrahydrofolate <=> 10-Formyltetrahydrofolate. 5,10-Methenyltetrahydrofolate + H2O <=> 10-Formyltetrahydrofolate + H+ (R01655, EC 3.5.4.9). Catalysed by methylenetetrahydrofolate dehydrogenase (NADP+) / methenyltetrahydrofolate cyclohydrolase: folD.
(4) 10-Formyltetrahydrofolate <=> Tetrahydrofolate. Reaction R00943. No gene is listed for this step.

Pantothenate biosynthesis, valine/L-aspartate => pantothenate (module M00119, partly present)
(1) L-Valine <=> 3-Methyl-2-oxobutanoic acid. Reaction R01214 (ilvE), as in step 5 of module M00019.
(2) 3-Methyl-2-oxobutanoic acid <=> 2-Dehydropantoate. Reaction R01226. No gene is listed for this step.
(3) 2-Dehydropantoate <=> (R)-Pantoate. Reaction R02472. No gene is listed for this step.
(4) New starting compound: L-Aspartate <=> beta-Alanine. L-Aspartate <=> beta-Alanine + CO2 (R00489, EC 4.1.1.11). Catalysed by aspartate 1-decarboxylase: panD (CBLAS_1719).
(5) (R)-Pantoate + beta-Alanine <=> Pantothenate. ATP + (R)-Pantoate + beta-Alanine <=> AMP + Diphosphate + Pantothenate (R02473, EC 6.3.2.1). Catalysed by pantoate--beta-alanine ligase: panC (CBLAS_0305).

Biotin biosynthesis, pimeloyl-ACP/CoA => biotin (module M00123, partly present)
(1) Pimeloyl-[acyl-carrier protein] <=> 8-Amino-7-oxononanoate. Reaction R10124. No gene is listed for this step.
(2) New starting compound: Pimeloyl-CoA <=> 8-Amino-7-oxononanoate. Reaction R03210. No gene is listed for this step.
(3) 8-Amino-7-oxononanoate <=> 7,8-Diaminononanoate. S-Adenosyl-L-methionine + 8-Amino-7-oxononanoate <=> S-Adenosyl-4-methylthio-2-oxobutanoate + 7,8-Diaminononanoate (R03231, EC 2.6.1.62). Catalysed by adenosylmethionine---8-amino-7-oxononanoate aminotransferase: bioA (CBLAS_1776).
(4) 7,8-Diaminononanoate <=> Dethiobiotin. ATP + 7,8-Diaminononanoate + CO2 <=> ADP + Orthophosphate + Dethiobiotin (R03182, EC 6.3.3.3). Catalysed by dethiobiotin synthetase: bioD (CBLAS_1773).
(5) Dethiobiotin <=> Biotin. Dethiobiotin + Sulfur donor + 2 S-Adenosyl-L-methionine + 2 e- + 2 H+ <=> Biotin + 2 L-Methionine + 2 5'-Deoxyadenosine (R01078, EC 2.8.1.6). Catalysed by biotin synthase: bioB (CBLAS_0407).

Isoleucine biosynthesis, pyruvate => 2-oxobutanoate (module M00535, partly present)
(1) Pyruvate <=> (R)-2-Methylmalate. Reaction R07399. No gene is listed for this step.
(2) (R)-2-Methylmalate <=> 2-Methylmaleate. (R)-2-Methylmalate <=> 2-Methylmaleate + H2O (R03896, EC 4.2.1.35). Catalysed by 3-isopropylmalate/(R)-2-methylmalate dehydratase large subunit: leuC; 3-isopropylmalate/(R)-2-methylmalate dehydratase small subunit: leuD.
(3) 2-Methylmaleate <=> D-erythro-3-Methylmalate. 2-Methylmaleate + H2O <=> D-erythro-3-Methylmalate (R03898, EC 4.2.1.35). Catalysed by 3-isopropylmalate/(R)-2-methylmalate dehydratase large subunit: leuC; 3-isopropylmalate/(R)-2-methylmalate dehydratase small subunit: leuD.
(4) D-erythro-3-Methylmalate <=> 2-Oxobutanoate. 2-Oxobutanoate + CO2 + NADH + H+ <=> D-erythro-3-Methylmalate + NAD+ (R00994, EC 1.1.1.85). Catalysed by 3-isopropylmalate dehydrogenase: leuB.

Methionine degradation (module M00035, partly present)
(1) L-Methionine <=> S-Adenosyl-L-methionine. Orthophosphate + Diphosphate + S-Adenosyl-L-methionine <=> ATP + L-Methionine + H2O (R00177, EC 2.5.1.6). Catalysed by S-adenosylmethionine synthetase: metK (CBLAS_0607).
(2) S-Adenosyl-L-methionine <=> S-Adenosyl-L-homocysteine. S-Adenosyl-L-methionine + DNA cytosine <=> S-Adenosyl-L-homocysteine + 5-Methylcytosine in DNA (R04858, EC 2.1.1.37). Catalysed by DNA (cytosine-5)-methyltransferase 1: CBLAS_0553.
(3) S-Adenosyl-L-homocysteine <=> L-Homocysteine. Reaction R00192. No gene is listed for this step.
(4) L-Serine + L-Homocysteine <=> L-Cystathionine. Reaction R01290. No gene is listed for this step.

UDP-Glc biosynthesis, Glc => UDP-Glc (module M00549, partly present)
(1) alpha-D-Glucose <=> alpha-D-Glucose 6-phosphate. Reaction R01786 or R02189. No gene is listed for this step.
(2) alpha-D-Glucose 6-phosphate <=> D-Glucose 1-phosphate. D-Glucose 1-phosphate <=> alpha-D-Glucose 6-phosphate (R00959, EC 5.4.2.2). Catalysed by phosphomannomutase / phosphoglucomutase: CBLAS_0797.
(3) D-Glucose 1-phosphate <=> UDP-glucose. UTP + D-Glucose 1-phosphate <=> Diphosphate + UDP-glucose (R00289, EC 2.7.7.9). Catalysed by UTP--glucose-1-phosphate uridylyltransferase: galU (CBLAS_1315).

Dissimilatory nitrate reduction, nitrate => ammonia (module M00530, partly present)
(1) Nitrate <=> Nitrite. Nitrite + Acceptor + H2O <=> Nitrate + Reduced acceptor (R00798, EC 1.7.99.-). Catalysed by nitrate reductase (cytochrome): napA (CBLAS_0393); nitrate reductase (cytochrome), electron transfer subunit: napB (CBLAS_0396). Alternatively: 2 Ferrocytochrome + Nitrate <=> 2 Ferricytochrome + Nitrite + H2O (R03071, EC 1.9.6.1). Catalysed by nitrate reductase (cytochrome): napA.
(2) Nitrite <=> Ammonia. Reaction R00787 or R05712. No gene is listed for this step.

CMP-Neu5Ac biosynthesis, bacteria, UDP-GlcNAc => CMP-Neu5Ac (module M00922, partly present)
(1) UDP-N-acetyl-alpha-D-glucosamine <=> N-Acetyl-D-mannosamine. UDP-N-acetyl-alpha-D-glucosamine + H2O <=> N-Acetyl-D-mannosamine + UDP (R00414, EC 3.2.1.183). Catalysed by UDP-N-acetylglucosamine 2-epimerase (hydrolysing): neuC (CBLAS_1485).
(2) N-Acetyl-D-mannosamine <=> N-Acetylneuraminate. N-Acetylneuraminate + Orthophosphate <=> N-Acetyl-D-mannosamine + Phosphoenolpyruvate + H2O (R01804, EC 2.5.1.56). Catalysed by N-acetylneuraminate synthase: neuB (CBLAS_1486).
(3) N-Acetylneuraminate <=> CMP-N-acetylneuraminate. Reaction R01117. No gene is listed for this step.

Guanine ribonucleotide degradation, GMP => Urate (module M00959, partly present)
(1) GMP <=> Guanosine. GMP + H2O <=> Guanosine + Orthophosphate (R01227, EC 3.1.3.5). Catalysed by 5'/3'-nucleotidase: umpG.
(2) Guanosine <=> Guanine. Guanosine + Orthophosphate <=> Guanine + alpha-D-Ribose 1-phosphate (R02147, EC 2.4.2.1). Catalysed by purine-nucleoside/S-methyl-5'-thioadenosine phosphorylase / adenosine deaminase: CBLAS_0409.
(3) Guanine <=> Xanthine. Reaction R01676. No gene is listed for this step.
(4) Xanthine <=> Urate. Reaction R02103 or R02107. No gene is listed for this step.

GDP-DDmanHep biosynthesis, sedoheptulose-7P => GDP-DDmanHep (module M01028, partly present)
(1) Sedoheptulose 7-phosphate <=> D-glycero-alpha-D-manno-Heptose 7-phosphate (R09769, EC 5.3.1.28). Catalysed by D-sedoheptulose 7-phosphate isomerase: gmhA.
(2) D-glycero-alpha-D-manno-Heptose 7-phosphate <=> D-glycero-alpha-D-manno-Heptose 1,7-bisphosphate. Reaction R09770. No gene is listed for this step.
(3) D-glycero-alpha-D-manno-Heptose 1,7-bisphosphate <=> D-glycero-alpha-D-manno-Heptose 1-phosphate. D-glycero-alpha-D-manno-Heptose 1,7-bisphosphate + H2O <=> D-glycero-alpha-D-manno-Heptose 1-phosphate + Orthophosphate (R09771, EC 3.1.3.83). Catalysed by D-glycero-D-manno-heptose 1,7-bisphosphate phosphatase: gmhB.
(4) D-glycero-alpha-D-manno-Heptose 1-phosphate <=> GDP-D-glycero-alpha-D-manno-heptose. Reaction R09772. No gene is listed for this step.

Further reactions
* Acetoacetyl-[acp] <=> (3R)-3-Hydroxybutanoyl-[acyl-carrier protein]. (3R)-3-Hydroxybutanoyl-[acyl-carrier protein] + NADP+ <=> Acetoacetyl-[acp] + NADPH + H+ (R04533, EC 1.1.1.100). Catalysed by 3-oxoacyl-[acyl-carrier protein] reductase: fabG.
* (3R)-3-Hydroxybutanoyl-[acyl-carrier protein] <=> But-2-enoyl-[acyl-carrier protein]. (3R)-3-Hydroxybutanoyl-[acyl-carrier protein] <=> But-2-enoyl-[acyl-carrier protein] + H2O (R04428, EC 4.2.1.59). Catalysed by 3-hydroxyacyl-[acyl-carrier-protein] dehydratase: fabZ.
* Butyryl-[acp] + Malonyl-[acyl-carrier protein] <=> 3-Oxohexanoyl-[acp]. Butyryl-[acp] + Malonyl-[acyl-carrier protein] <=> 3-Oxohexanoyl-[acp] + CO2 + Acyl-carrier protein (R04952, EC 2.3.1.179). Catalysed by 3-oxoacyl-[acyl-carrier-protein] synthase II: fabF.
* 3-Oxohexanoyl-[acp] <=> (3R)-3-Hydroxyhexanoyl-[acyl-carrier protein]. (3R)-3-Hydroxyhexanoyl-[acyl-carrier protein] + NADP+ <=> 3-Oxohexanoyl-[acp] + NADPH + H+ (R04953, EC 1.1.1.100). Catalysed by 3-oxoacyl-[acyl-carrier protein] reductase: fabG.
* (3R)-3-Hydroxyhexanoyl-[acyl-carrier protein] <=> trans-Hex-2-enoyl-[acp]. (3R)-3-Hydroxyhexanoyl-[acyl-carrier protein] <=> trans-Hex-2-enoyl-[acp] + H2O (R04954, EC 4.2.1.59). Catalysed by 3-hydroxyacyl-[acyl-carrier-protein] dehydratase: fabZ.
* Hexanoyl-[acp] + Malonyl-[acyl-carrier protein] <=> 3-Oxooctanoyl-[acp]. Hexanoyl-[acp] + Malonyl-[acyl-carrier protein] <=> 3-Oxooctanoyl-[acp] + CO2 + Acyl-carrier protein (R04957, EC 2.3.1.179). Catalysed by 3-oxoacyl-[acyl-carrier-protein] synthase II: fabF.
* 3-Oxooctanoyl-[acp] <=> (3R)-3-Hydroxyoctanoyl-[acyl-carrier protein]. (3R)-3-Hydroxyoctanoyl-[acyl-carrier protein] + NADP+ <=> 3-Oxooctanoyl-[acp] + NADPH + H+ (R04536, EC 1.1.1.100). Catalysed by 3-oxoacyl-[acyl-carrier protein] reductase: fabG.
* (3R)-3-Hydroxyoctanoyl-[acyl-carrier protein] <=> trans-Oct-2-enoyl-[acp]. (3R)-3-Hydroxyoctanoyl-[acyl-carrier protein] <=> trans-Oct-2-enoyl-[acp] + H2O (R04537, EC 4.2.1.59). Catalysed by 3-hydroxyacyl-[acyl-carrier-protein] dehydratase: fabZ.
* Octanoyl-[acp] + Malonyl-[acyl-carrier protein] <=> 3-Oxodecanoyl-[acp]. Octanoyl-[acp] + Malonyl-[acyl-carrier protein] <=> 3-Oxodecanoyl-[acp] + CO2 + Acyl-carrier protein (R04960, EC 2.3.1.179). Catalysed by 3-oxoacyl-[acyl-carrier-protein] synthase II: fabF.
* 3-Oxodecanoyl-[acp] <=> (3R)-3-Hydroxydecanoyl-[acyl-carrier protein]. (3R)-3-Hydroxydecanoyl-[acyl-carrier protein] + NADP+ <=> 3-Oxodecanoyl-[acp] + NADPH (R04534, EC 1.1.1.100). Catalysed by 3-oxoacyl-[acyl-carrier protein] reductase: fabG.
* (3R)-3-Hydroxydecanoyl-[acyl-carrier protein] <=> trans-Dec-2-enoyl-[acp]. (3R)-3-Hydroxydecanoyl-[acyl-carrier protein] <=> trans-Dec-2-enoyl-[acp] + H2O (R04535, EC 4.2.1.59). Catalysed by 3-hydroxyacyl-[acyl-carrier-protein] dehydratase: fabZ.
* Decanoyl-[acp] + Malonyl-[acyl-carrier protein] <=> 3-Oxododecanoyl-[acp]. Decanoyl-[acp] + Malonyl-[acyl-carrier protein] <=> 3-Oxododecanoyl-[acp] + CO2 + Acyl-carrier protein (R04963, EC 2.3.1.179). Catalysed by 3-oxoacyl-[acyl-carrier-protein] synthase II: fabF.
* 3-Oxododecanoyl-[acp] <=> (3R)-3-Hydroxydodecanoyl-[acyl-carrier protein]. (3R)-3-Hydroxydodecanoyl-[acyl-carrier protein] + NADP+ <=> 3-Oxododecanoyl-[acp] + NADPH + H+ (R04964, EC 1.1.1.100). Catalysed by 3-oxoacyl-[acyl-carrier protein] reductase: fabG.
* (3R)-3-Hydroxydodecanoyl-[acyl-carrier protein] <=> trans-Dodec-2-enoyl-[acp]. (3R)-3-Hydroxydodecanoyl-[acyl-carrier protein] <=> trans-Dodec-2-enoyl-[acp] + H2O (R04965, EC 4.2.1.59). Catalysed by 3-hydroxyacyl-[acyl-carrier-protein] dehydratase: fabZ.
* Dodecanoyl-[acyl-carrier protein] + Malonyl-[acyl-carrier protein] <=> 3-Oxotetradecanoyl-[acp]. Dodecanoyl-[acyl-carrier protein] + Malonyl-[acyl-carrier protein] <=> 3-Oxotetradecanoyl-[acp] + CO2 + Acyl-carrier protein (R04726, EC 2.3.1.179). Catalysed by 3-oxoacyl-[acyl-carrier-protein] synthase II: fabF.
* 3-Oxotetradecanoyl-[acp] <=> (3R)-3-Hydroxytetradecanoyl-[acyl-carrier protein]. (3R)-3-Hydroxytetradecanoyl-[acyl-carrier protein] + NADP+ <=> 3-Oxotetradecanoyl-[acp] + NADPH + H+ (R04566, EC 1.1.1.100). Catalysed by 3-oxoacyl-[acyl-carrier protein] reductase: fabG.
* (3R)-3-Hydroxytetradecanoyl-[acyl-carrier protein] <=> trans-Tetradec-2-enoyl-[acp]. (3R)-3-Hydroxytetradecanoyl-[acyl-carrier protein] <=> trans-Tetradec-2-enoyl-[acp] + H2O (R04568, EC 4.2.1.59). Catalysed by 3-hydroxyacyl-[acyl-carrier-protein] dehydratase: fabZ.
* Tetradecanoyl-[acp] + Malonyl-[acyl-carrier protein] <=> 3-Oxohexadecanoyl-[acp]. Tetradecanoyl-[acp] + Malonyl-[acyl-carrier protein] <=> 3-Oxohexadecanoyl-[acp] + CO2 + Acyl-carrier protein (R04968, EC 2.3.1.179). Catalysed by 3-oxoacyl-[acyl-carrier-protein] synthase II: fabF.
* 3-Oxohexadecanoyl-[acp] <=> (3R)-3-Hydroxypalmitoyl-[acyl-carrier protein]. (3R)-3-Hydroxypalmitoyl-[acyl-carrier protein] + NADP+ <=> 3-Oxohexadecanoyl-[acp] + NADPH + H+ (R04543, EC 1.1.1.100). Catalysed by 3-oxoacyl-[acyl-carrier protein] reductase: fabG.
* (3R)-3-Hydroxypalmitoyl-[acyl-carrier protein] <=> trans-Hexadec-2-enoyl-[acp]. (3R)-3-Hydroxypalmitoyl-[acyl-carrier protein] <=> trans-Hexadec-2-enoyl-[acp] + H2O (R04544, EC 4.2.1.59). Catalysed by 3-hydroxyacyl-[acyl-carrier-protein] dehydratase: fabZ.
* 3-Oxopropanoate <=> 3-Hydroxypropanoate. 3-Hydroxypropanoate + NADP+ <=> 3-Oxopropanoate + NADPH + H+ (R09289, EC 1.1.1.-). Catalysed by 3-hydroxy acid dehydrogenase / malonic semialdehyde reductase: CBLAS_0748.
* 2-Hydroxymuconate <=> gamma-Oxalocrotonate (R03966, EC 5.3.2.6). Catalysed by 4-oxalocrotonate tautomerase: CBLAS_0196.
* 2-Hydroxy-5-methyl-cis,cis-muconate <=> 2-Oxo-5-methyl-cis-muconate (R05389, EC 5.3.2.6). Catalysed by 4-oxalocrotonate tautomerase: CBLAS_0196.
* 2-Oxoglutarate <=> L-Glutamate. L-Glutamate + NADP+ + H2O <=> 2-Oxoglutarate + Ammonia + NADPH + H+ (R00248, EC 1.4.1.4). Catalysed by glutamate dehydrogenase (NADP+): gdhA (CBLAS_1649).
* D-Erythrose 4-phosphate + Glycerone phosphate <=> Sedoheptulose 1,7-bisphosphate. Sedoheptulose 1,7-bisphosphate <=> Glycerone phosphate + D-Erythrose 4-phosphate (R01829, EC 4.1.2.13). Catalysed by fructose-bisphosphate aldolase, class II: fbaA.
* 5'-Methylthioadenosine <=> 5-Methylthio-D-ribose. 5'-Methylthioadenosine + H2O <=> Adenine + 5-Methylthio-D-ribose (R01401, EC 3.2.2.9). Catalysed by adenosylhomocysteine/aminodeoxyfutalosine nucleosidase: pfs (CBLAS_1516).
